blankName (saracardoso/Metabolic_Models): Transport reactions (part 8 of 21)
Organism: Homo sapiens
4034 reactions and 586 genes.

1179. MAR05533
   phenylalanine [cytosol] + tyrosine [extracellular] <-> phenylalanine [extracellular] + tyrosine [cytosol]
   Genes: SLC7A5 or ABCA1
   Evidence: PMID 14770309, 14770310

1180. MAR05536
   phenylalanine [cytosol] + proline [extracellular] <-> phenylalanine [extracellular] + proline [cytosol]
   Genes: SLC7A5 or ABCA1
   Evidence: PMID 14770309, 14770310

1181. MAR05538
   phenylalanine [cytosol] + valine [extracellular] <-> phenylalanine [extracellular] + valine [cytosol]
   Genes: SLC7A5 or ABCA1
   Evidence: PMID 14770309, 14770310

1182. MAR05539
   phenylalanine [cytosol] + threonine [extracellular] <-> phenylalanine [extracellular] + threonine [cytosol]
   Genes: SLC7A5 or ABCA1
   Evidence: PMID 14770309, 14770310

1183. MAR05680
   Na+ [extracellular] + phenylalanine [extracellular] + serine [cytosol] -> Na+ [cytosol] + phenylalanine [cytosol] + serine [extracellular]
   Genes: SLC7A6
   Evidence: PMID 14770309, 14770310

1184. MAR05637
   Na+ [extracellular] + phenylalanine [cytosol] + serine [extracellular] -> Na+ [cytosol] + phenylalanine [extracellular] + serine [cytosol]
   Genes: SLC7A6 or SLC7A5
   Evidence: PMID 14770309, 14770310

1185. MAR05682
   Na+ [extracellular] + phenylalanine [extracellular] + tryptophan [cytosol] -> Na+ [cytosol] + phenylalanine [cytosol] + tryptophan [extracellular]
   Genes: SLC7A6
   Evidence: PMID 14770309, 14770310

1186. MAR05667
   Na+ [extracellular] + phenylalanine [cytosol] + tryptophan [extracellular] -> Na+ [cytosol] + phenylalanine [extracellular] + tryptophan [cytosol]
   Genes: SLC7A6 or SLC7A5
   Evidence: PMID 14770309, 14770310

1187. MAR05683
   Na+ [extracellular] + phenylalanine [extracellular] + tyrosine [cytosol] -> Na+ [cytosol] + phenylalanine [cytosol] + tyrosine [extracellular]
   Genes: SLC7A6
   Evidence: PMID 14770309, 14770310

1188. MAR05698
   Na+ [extracellular] + phenylalanine [cytosol] + tyrosine [extracellular] -> Na+ [cytosol] + phenylalanine [extracellular] + tyrosine [cytosol]
   Genes: SLC7A6
   Evidence: PMID 14770309, 14770310

1189. MAR05686
   Na+ [extracellular] + phenylalanine [extracellular] + proline [cytosol] -> Na+ [cytosol] + phenylalanine [cytosol] + proline [extracellular]
   Genes: SLC7A6
   Evidence: PMID 14770309, 14770310

1190. MAR05743
   Na+ [extracellular] + phenylalanine [cytosol] + proline [extracellular] -> Na+ [cytosol] + phenylalanine [extracellular] + proline [cytosol]
   Genes: SLC7A6
   Evidence: PMID 14770309, 14770310

1191. MAR05688
   Na+ [extracellular] + phenylalanine [extracellular] + valine [cytosol] -> Na+ [cytosol] + phenylalanine [cytosol] + valine [extracellular]
   Genes: SLC7A6
   Evidence: PMID 14770309, 14770310

1192. MAR05773
   Na+ [extracellular] + phenylalanine [cytosol] + valine [extracellular] -> Na+ [cytosol] + phenylalanine [extracellular] + valine [cytosol]
   Genes: SLC7A6
   Evidence: PMID 14770309, 14770310

1193. MAR05689
   Na+ [extracellular] + phenylalanine [extracellular] + threonine [cytosol] -> Na+ [cytosol] + phenylalanine [cytosol] + threonine [extracellular]
   Genes: SLC7A6
   Evidence: PMID 14770309, 14770310

1194. MAR05788
   Na+ [extracellular] + phenylalanine [cytosol] + threonine [extracellular] -> Na+ [cytosol] + phenylalanine [extracellular] + threonine [cytosol]
   Genes: SLC7A6
   Evidence: PMID 14770309, 14770310

1195. Transport of L-Phenylalanine by Atb0 Transporter (MAR07179)
   chloride [extracellular] + 2 Na+ [extracellular] + phenylalanine [extracellular] -> chloride [cytosol] + 2 Na+ [cytosol] + phenylalanine [cytosol]
   Genes: SLC6A14
   Evidence: PMID 18195088 Closed in the default model.

1196. MAR05945
   ornithine [extracellular] + phenylalanine [cytosol] -> ornithine [cytosol] + phenylalanine [extracellular]
   Genes: SLC7A9 and SLC7A6 and SLC3A1
   Evidence: PMID 14770309, 14770310

1197. MAR05864
   Na+ [extracellular] + ornithine [cytosol] + tyrosine [extracellular] -> Na+ [cytosol] + ornithine [extracellular] + tyrosine [cytosol]
   Genes: SLC7A6
   Evidence: PMID 14770309, 14770310

1198. MAR05944
   ornithine [extracellular] + tryptophan [cytosol] -> ornithine [cytosol] + tryptophan [extracellular]
   Genes: SLC7A9 and SLC7A6 and SLC3A1
   Evidence: PMID 14770309, 14770310

1199. MAR05879
   Na+ [extracellular] + ornithine [cytosol] + proline [extracellular] -> Na+ [cytosol] + ornithine [extracellular] + proline [cytosol]
   Genes: SLC7A6
   Evidence: PMID 14770309, 14770310

1200. MAR05946
   ornithine [extracellular] + tyrosine [cytosol] -> ornithine [cytosol] + tyrosine [extracellular]
   Genes: SLC7A9 and SLC7A6 and SLC3A1
   Evidence: PMID 14770309, 14770310

1201. MAR05889
   Na+ [extracellular] + ornithine [cytosol] + valine [extracellular] -> Na+ [cytosol] + ornithine [extracellular] + valine [cytosol]
   Genes: SLC7A6
   Evidence: PMID 14770309, 14770310

1202. MAR05949
   ornithine [extracellular] + proline [cytosol] -> ornithine [cytosol] + proline [extracellular]
   Genes: SLC7A9 and SLC7A6 and SLC3A1
   Evidence: PMID 14770309, 14770310

1203. MAR05894
   Na+ [extracellular] + ornithine [cytosol] + threonine [extracellular] -> Na+ [cytosol] + ornithine [extracellular] + threonine [cytosol]
   Genes: SLC7A6
   Evidence: PMID 14770309, 14770310

1204. MAR05951
   ornithine [extracellular] + valine [cytosol] -> ornithine [cytosol] + valine [extracellular]
   Genes: SLC7A9 and SLC7A6 and SLC3A1
   Evidence: PMID 14770309, 14770310

1205. MAR06301
   lysine [mitochondria] + ornithine [cytosol] + H+ [inner mitochondria] -> H+ [mitochondria] + lysine [cytosol] + ornithine [mitochondria]
   Genes: SLC25A15 or SLC25A2
   Evidence: PMID 14598172 Closed in the default model.

1206. MAR05877
   lysine [cytosol] + Na+ [extracellular] + proline [extracellular] -> lysine [extracellular] + Na+ [cytosol] + proline [cytosol]
   Genes: SLC7A6
   Evidence: PMID 14770309, 14770310

1207. MAR05917
   lysine [extracellular] + proline [cytosol] -> lysine [cytosol] + proline [extracellular]
   Genes: SLC7A9 and SLC7A6 and SLC3A1
   Evidence: PMID 14770309, 14770310

1208. MAR05887
   lysine [cytosol] + Na+ [extracellular] + valine [extracellular] -> lysine [extracellular] + Na+ [cytosol] + valine [cytosol]
   Genes: SLC7A6
   Evidence: PMID 14770309, 14770310

1209. MAR05919
   lysine [extracellular] + valine [cytosol] -> lysine [cytosol] + valine [extracellular]
   Genes: SLC7A9 and SLC7A6 and SLC3A1
   Evidence: PMID 14770309, 14770310

1210. MAR05892
   lysine [cytosol] + Na+ [extracellular] + threonine [extracellular] -> lysine [extracellular] + Na+ [cytosol] + threonine [cytosol]
   Genes: SLC7A6
   Evidence: PMID 14770309, 14770310

1211. MAR05920
   lysine [extracellular] + threonine [cytosol] -> lysine [cytosol] + threonine [extracellular]
   Genes: SLC7A9 and SLC7A6 and SLC3A1
   Evidence: PMID 14770309, 14770310

1212. MAR06302
   lysine [cytosol] + ornithine [mitochondria] + H+ [inner mitochondria] -> H+ [mitochondria] + lysine [mitochondria] + ornithine [cytosol]
   Genes: SLC25A15 or SLC25A2
   Evidence: PMID 14598172 Closed in the default model.

1213. MAR06321
   H+ [cytosol] + lysine [mitochondria] -> H+ [mitochondria] + lysine [cytosol]
   Genes: SLC25A15 or SLC25A2
   Evidence: PMID 14598172, 8132483 Closed in the default model.

1214. MAR08016
   lysine [cytosol] -> lysine [peroxisome]

1215. MAR08918
   lysine [cytosol] <-> lysine [nucleus]

1216. MAR05091
   threonine [extracellular] -> threonine [cytosol]
   Genes: (SLC7A8 and SLC3A2) or SLC7A2 or SLC7A5 or SLC36A1 or SLC7A10 or SLC7A1 or SLC43A1 or SLC7A7 or SLC7A3 or SLC43A2
   Evidence: PMID 12930836, 16288981, 911815, 10049700, 10574970, 11389679, 11557028, 11564694, 12824232, 14574404 Closed in the default model.

1217. MAR05509
   serine [cytosol] + threonine [extracellular] <-> serine [extracellular] + threonine [cytosol]
   Genes: SLC7A5
   Evidence: PMID 14770309, 14770310

1218. MAR05079
   serine [extracellular] -> serine [cytosol]
   Genes: (SLC7A8 and SLC3A2) or SLC7A2 or SLC7A5 or SLC36A1 or SLC7A10 or SLC7A1 or SLC43A1 or SLC7A7 or SLC7A3 or SLC43A2
   Evidence: PMID 12930836, 16288981, 911815, 10049700, 10574970, 11389679, 11557028, 11564694, 12824232, 14574404 Closed in the default model.

1219. MAR05501
   serine [cytosol] + tryptophan [extracellular] <-> serine [extracellular] + tryptophan [cytosol]
   Genes: SLC7A5
   Evidence: PMID 14770309, 14770310

1220. MAR05503
   serine [cytosol] + tyrosine [extracellular] <-> serine [extracellular] + tyrosine [cytosol]
   Genes: SLC7A5
   Evidence: PMID 14770309, 14770310

1221. MAR05506
   proline [cytosol] + serine [extracellular] <-> proline [extracellular] + serine [cytosol]
   Genes: SLC7A5
   Evidence: PMID 14770309, 14770310

1222. MAR05322
   Na+ [extracellular] + proline [extracellular] -> Na+ [cytosol] + proline [cytosol]
   Genes: SLC6A7 or SLC6A15 or SLC38A1 or SLC38A2 or SLC38A4 or SLC6A20
   Evidence: PMID 12845534, 10823827, 11452978, 15632147 Closed in the default model.

1223. MAR05087
   proline [cytosol] -> proline [extracellular]
   Genes: SLC7A2 or SLC7A8 or SLC7A5 or SLC36A1 or SLC7A1 or SLC43A1 or SLC7A7 or SLC7A3 or SLC43A2
   Evidence: PMID 12930836, 16288981, 911815, 10049700, 10574970, 11389679, 11557028, 11564694, 12824232, 14574404 Closed in the default model.

1224. MAR05527
   proline [cytosol] + tryptophan [extracellular] <-> proline [extracellular] + tryptophan [cytosol]
   Genes: SLC7A5 or ABCA1
   Evidence: PMID 14770309, 14770310

1225. MAR05544
   proline [cytosol] + tyrosine [extracellular] <-> proline [extracellular] + tyrosine [cytosol]
   Genes: SLC7A5
   Evidence: PMID 14770309, 14770310

1226. MAR05564
   proline [cytosol] + valine [extracellular] <-> proline [extracellular] + valine [cytosol]
   Genes: SLC7A5
   Evidence: PMID 14770309, 14770310

1227. MAR05565
   proline [cytosol] + threonine [extracellular] <-> proline [extracellular] + threonine [cytosol]
   Genes: SLC7A5
   Evidence: PMID 14770309, 14770310

1228. MAR05740
   Na+ [extracellular] + proline [extracellular] + serine [cytosol] -> Na+ [cytosol] + proline [cytosol] + serine [extracellular]
   Genes: SLC7A6
   Evidence: PMID 14770309, 14770310

1229. MAR05641
   Na+ [extracellular] + proline [cytosol] + serine [extracellular] -> Na+ [cytosol] + proline [extracellular] + serine [cytosol]
   Genes: SLC7A6 or SLC7A5
   Evidence: PMID 14770309, 14770310

1230. MAR05741
   methionine [cytosol] + Na+ [extracellular] + proline [extracellular] -> methionine [extracellular] + Na+ [cytosol] + proline [cytosol]
   Genes: SLC7A6
   Evidence: PMID 14770309, 14770310

1231. MAR05656
   methionine [extracellular] + Na+ [extracellular] + proline [cytosol] -> methionine [cytosol] + Na+ [cytosol] + proline [extracellular]
   Genes: SLC7A6 or SLC7A5
   Evidence: PMID 14770309, 14770310

1232. MAR05771
   methionine [cytosol] + Na+ [extracellular] + valine [extracellular] -> methionine [extracellular] + Na+ [cytosol] + valine [cytosol]
   Genes: SLC7A6
   Evidence: PMID 14770309, 14770310

1233. MAR05658
   methionine [extracellular] + Na+ [extracellular] + valine [cytosol] -> methionine [cytosol] + Na+ [cytosol] + valine [extracellular]
   Genes: SLC7A6 or SLC7A5
   Evidence: PMID 14770309, 14770310

1234. MAR05786
   methionine [cytosol] + Na+ [extracellular] + threonine [extracellular] -> methionine [extracellular] + Na+ [cytosol] + threonine [cytosol]
   Genes: SLC7A6
   Evidence: PMID 14770309, 14770310

1235. MAR05659
   methionine [extracellular] + Na+ [extracellular] + threonine [cytosol] -> methionine [cytosol] + Na+ [cytosol] + threonine [extracellular]
   Genes: SLC7A6 or SLC7A5
   Evidence: PMID 14770309, 14770310

1236. MAR05112
   methionine [cytosol] -> methionine [mitochondria]
   Evidence: PMID 911815, 12930836, 16288981 Closed in the default model.

1237. MAR05326
   Na+ [extracellular] + threonine [extracellular] -> Na+ [cytosol] + threonine [cytosol]
   Genes: SLC6A15 or SLC38A1 or SLC38A2 or SLC38A4 or SLC6A14
   Evidence: PMID 12845534, 10823827, 11452978, 15632147 Closed in the default model.

1238. MAR05530
   threonine [cytosol] + tryptophan [extracellular] <-> threonine [extracellular] + tryptophan [cytosol]
   Genes: SLC7A5 or ABCA1
   Evidence: PMID 14770309, 14770310

1239. MAR05572
   threonine [cytosol] + valine [extracellular] <-> threonine [extracellular] + valine [cytosol]
   Genes: SLC7A5
   Evidence: PMID 14770309, 14770310

1240. MAR05785
   Na+ [extracellular] + serine [cytosol] + threonine [extracellular] -> Na+ [cytosol] + serine [extracellular] + threonine [cytosol]
   Genes: SLC7A6 or SLC1A5 or SLC1A4
   Evidence: PMID 14770309, 14770310 Closed in the default model.

1241. MAR05508
   serine [cytosol] + valine [extracellular] <-> serine [extracellular] + valine [cytosol]
   Genes: SLC7A5
   Evidence: PMID 14770309, 14770310

1242. MAR05636
   Na+ [extracellular] + serine [extracellular] + tryptophan [cytosol] -> Na+ [cytosol] + serine [cytosol] + tryptophan [extracellular]
   Genes: SLC7A6 or SLC7A5
   Evidence: PMID 14770309, 14770310

1243. MAR05665
   Na+ [extracellular] + serine [cytosol] + tryptophan [extracellular] -> Na+ [cytosol] + serine [extracellular] + tryptophan [cytosol]
   Genes: SLC7A6 or SLC7A5
   Evidence: PMID 14770309, 14770310

1244. MAR05638
   Na+ [extracellular] + serine [extracellular] + tyrosine [cytosol] -> Na+ [cytosol] + serine [cytosol] + tyrosine [extracellular]
   Genes: SLC7A6 or SLC7A5
   Evidence: PMID 14770309, 14770310

1245. MAR05695
   Na+ [extracellular] + serine [cytosol] + tyrosine [extracellular] -> Na+ [cytosol] + serine [extracellular] + tyrosine [cytosol]
   Genes: SLC7A6
   Evidence: PMID 14770309, 14770310

1246. MAR05643
   Na+ [extracellular] + serine [extracellular] + valine [cytosol] -> Na+ [cytosol] + serine [cytosol] + valine [extracellular]
   Genes: SLC7A6 or SLC7A5
   Evidence: PMID 14770309, 14770310

1247. MAR05770
   Na+ [extracellular] + serine [cytosol] + valine [extracellular] -> Na+ [cytosol] + serine [extracellular] + valine [cytosol]
   Genes: SLC7A6
   Evidence: PMID 14770309, 14770310

1248. MAR05644
   Na+ [extracellular] + serine [extracellular] + threonine [cytosol] -> Na+ [cytosol] + serine [cytosol] + threonine [extracellular]
   Genes: SLC7A6 or SLC1A5 or SLC1A4
   Evidence: PMID 14770309, 14770310 Closed in the default model.

1249. MAR08687
   cystine [extracellular] + serine [cytosol] -> cystine [cytosol] + serine [extracellular]
   Genes: SLC7A9 and SLC7A6 and SLC3A1

1250. MAR06374
   H+ [extracellular] + serine [extracellular] -> H+ [cytosol] + serine [cytosol]
   Genes: SLC36A1 or SLC36A4 or SLC36A3 or SLC36A2
   Evidence: PMID 12748860 Closed in the default model.

1251. MAR05114
   serine [cytosol] -> serine [mitochondria]
   Genes: SFXN1 or SFXN3
   Evidence: PMID 30442778

1252. MAR04468
   serine [cytosol] -> serine [peroxisome] Closed in the default model.

1253. MAR06375
   Na+ [extracellular] + serine [extracellular] -> Na+ [cytosol] + serine [cytosol]
   Genes: SLC6A15 or SLC38A1 or SLC38A2 or SLC38A4 or SLC6A19 or SLC6A14
   Evidence: PMID 12845534, 10823827, 11452978, 15632147 Closed in the default model.

1254. MAR06381
   H+ [cytosol] + Na+ [extracellular] + serine [extracellular] -> H+ [extracellular] + Na+ [cytosol] + serine [cytosol]
   Genes: SLC38A5 or SLC38A1 or SLC38A2 or SLC38A4 or SLC6A14
   Evidence: PMID 12845534 Closed in the default model.

1255. MAR08735
   H+ [cytosol] + 2 Na+ [extracellular] + serine [extracellular] -> H+ [extracellular] + 2 Na+ [cytosol] + serine [cytosol]
   Genes: SLC38A5

1256. MAR09600
   chloride [extracellular] + 2 Na+ [extracellular] + serine [extracellular] -> chloride [cytosol] + 2 Na+ [cytosol] + serine [cytosol]
   Genes: SLC6A9 or SLC6A14 Closed in the default model.

1257. Serine Transport by B0At3 (MAR09904)
   chloride [extracellular] + Na+ [extracellular] + serine [extracellular] -> chloride [cytosol] + Na+ [cytosol] + serine [cytosol]
   Genes: CLTRN and SLC6A18 Closed in the default model.

1258. MAR05787
   Na+ [extracellular] + threonine [extracellular] + tryptophan [cytosol] -> Na+ [cytosol] + threonine [cytosol] + tryptophan [extracellular]
   Genes: SLC7A6
   Evidence: PMID 14770309, 14770310

1259. MAR05547
   threonine [cytosol] + tyrosine [extracellular] -> threonine [extracellular] + tyrosine [cytosol]
   Genes: SLC7A5 or SLC4A5
   Evidence: PMID 14770309, 14770310 Closed in the default model.

1260. MAR05789
   Na+ [extracellular] + threonine [extracellular] + tyrosine [cytosol] -> Na+ [cytosol] + threonine [cytosol] + tyrosine [extracellular]
   Genes: SLC7A6
   Evidence: PMID 14770309, 14770310

1261. MAR05674
   Na+ [extracellular] + threonine [cytosol] + tryptophan [extracellular] -> Na+ [cytosol] + threonine [extracellular] + tryptophan [cytosol]
   Genes: SLC7A6 or SLC7A5
   Evidence: PMID 14770309, 14770310

1262. MAR05792
   Na+ [extracellular] + proline [cytosol] + threonine [extracellular] -> Na+ [cytosol] + proline [extracellular] + threonine [cytosol]
   Genes: SLC7A6
   Evidence: PMID 14770309, 14770310

1263. MAR05742
   Na+ [extracellular] + proline [extracellular] + tryptophan [cytosol] -> Na+ [cytosol] + proline [cytosol] + tryptophan [extracellular]
   Genes: SLC7A6
   Evidence: PMID 14770309, 14770310

1264. MAR05671
   Na+ [extracellular] + proline [cytosol] + tryptophan [extracellular] -> Na+ [cytosol] + proline [extracellular] + tryptophan [cytosol]
   Genes: SLC7A6 or SLC7A5
   Evidence: PMID 14770309, 14770310

1265. MAR05744
   Na+ [extracellular] + proline [extracellular] + tyrosine [cytosol] -> Na+ [cytosol] + proline [cytosol] + tyrosine [extracellular]
   Genes: SLC7A6
   Evidence: PMID 14770309, 14770310

1266. MAR05701
   Na+ [extracellular] + proline [cytosol] + tyrosine [extracellular] -> Na+ [cytosol] + proline [extracellular] + tyrosine [cytosol]
   Genes: SLC7A6
   Evidence: PMID 14770309, 14770310

1267. MAR05748
   Na+ [extracellular] + proline [extracellular] + valine [cytosol] -> Na+ [cytosol] + proline [cytosol] + valine [extracellular]
   Genes: SLC7A6
   Evidence: PMID 14770309, 14770310

1268. MAR05777
   Na+ [extracellular] + proline [cytosol] + valine [extracellular] -> Na+ [cytosol] + proline [extracellular] + valine [cytosol]
   Genes: SLC7A6
   Evidence: PMID 14770309, 14770310

1269. MAR05749
   Na+ [extracellular] + proline [extracellular] + threonine [cytosol] -> Na+ [cytosol] + proline [cytosol] + threonine [extracellular]
   Genes: SLC7A6
   Evidence: PMID 14770309, 14770310

1270. MAR04963
   glutamate [mitochondria] + proline [cytosol] -> glutamate [cytosol] + proline [mitochondria]
   Evidence: PMID 11004451, 8898903 Closed in the default model.

1271. MAR04931
   cystine [extracellular] + glutamate [cytosol] -> cystine [cytosol] + glutamate [extracellular]
   Genes: SLC7A11 and SLC3A2
   Evidence: PMID 14770309, 14770310

1272. MAR04932
   glutamate [extracellular] + H+ [extracellular] + K+ [cytosol] + 3 Na+ [extracellular] -> glutamate [cytosol] + H+ [cytosol] + K+ [extracellular] + 3 Na+ [cytosol]
   Genes: SLC1A3 or SLC1A6 or SLC1A1 or SLC1A2 or SLC1A7
   Evidence: PMID 14530974 Closed in the default model.

1273. MAR05332
   ATP [cytosol] + glutamate [cytosol] + H2O [cytosol] -> ADP [cytosol] + glutamate [extracellular] + H+ [cytosol] + Pi [cytosol]
   Genes: SLC17A6 or SLC17A7 or SLC17A8 Closed in the default model.

1274. MAR05330
   glutamate [extracellular] + Na+ [extracellular] -> glutamate [cytosol] + Na+ [cytosol]
   Genes: SLC1A3 or SLC1A6 or SLC1A1 or SLC1A2 or SLC1A7 or SLC6A19 or SLC25A20
   Evidence: PMID 10823827 Closed in the default model.

1275. MAR03825
   aspartate [mitochondria] + glutamate [cytosol] + H+ [inner mitochondria] -> aspartate [cytosol] + glutamate [mitochondria] + H+ [mitochondria]
   Genes: SLC25A13 or SLC25A12
   Evidence: PMID 14598172, 18406340

1276. MAR09737
   aspartate [cytosol] -> aspartate [extracellular] Closed in the default model.

1277. MAR05328
   aspartate [extracellular] + Na+ [extracellular] -> aspartate [cytosol] + Na+ [cytosol]
   Genes: SLC1A3 or SLC1A6 or SLC1A1 or SLC1A2 or SLC25A20
   Evidence: PMID 10823827

1278. MAR03863
   3-sulfinoalanine [cytosol] + aspartate [mitochondria] <-> 3-sulfinoalanine [mitochondria] + aspartate [cytosol]
   Genes: SLC25A13 or SLC25A12

1279. MAR03864
   3-sulfinoalanine [mitochondria] + glutamate [cytosol] + H+ [inner mitochondria] -> 3-sulfinoalanine [cytosol] + glutamate [mitochondria] + H+ [mitochondria]
   Genes: SLC25A13 or SLC25A12

1280. MAR05447
   aspartate [extracellular] + H+ [extracellular] + K+ [cytosol] + 3 Na+ [extracellular] -> aspartate [cytosol] + H+ [cytosol] + K+ [extracellular] + 3 Na+ [cytosol]
   Genes: SLC1A3 or SLC1A6 or SLC1A1 or SLC1A2 or SLC1A7
   Evidence: PMID 14530974

1281. Aspartate Intake by System Asct-1 Transporter (MAR07811)
   aspartate [extracellular] + Na+ [extracellular] + proline [cytosol] -> aspartate [cytosol] + Na+ [cytosol] + proline [extracellular]
   Genes: SLC1A4
   Evidence: PMID 14502423, 11824937 Closed in the default model.

1282. MAR06373
   H+ [extracellular] + proline [extracellular] -> H+ [cytosol] + proline [cytosol]
   Genes: SLC36A1 or SLC36A4 or SLC36A3 or SLC36A2
   Evidence: PMID 12748860 Closed in the default model.

1283. MAR05125
   proline [cytosol] + H+ [inner mitochondria] -> H+ [mitochondria] + proline [mitochondria]
   Evidence: PMID 11004451 Closed in the default model.

1284. MAR05126
   proline [mitochondria] + H+ [inner mitochondria] -> H+ [mitochondria] + proline [cytosol] Closed in the default model.

1285. Transport of L-Proline   via Proton Symport, Reversible, Lysosomal (MAR01650), EC 1.14.11.2
   H+ [lysosome] + proline [lysosome] <-> H+ [cytosol] + proline [cytosol]
   Genes: SLC36A1
   Evidence: PMID 11390972, 11959859

1286. Transport of L-Proline, Mitochondrial (MAR01654), EC 1.5.99.8
   proline [cytosol] -> proline [mitochondria] Closed in the default model.

1287. Hydrolysis of Glycylproline (MAR07193)
   H2O + L-Prolinylglycine <-> glycine + proline  (cytosol)
   Genes: PEPD
   Evidence: PMID 15552267

1288. MAR07737
   ATP [cytosol] + 3 glycine [cytosol] + H2O [cytosol] -> ADP [cytosol] + 3 glycine [extracellular] + H+ [cytosol] + Pi [cytosol]
   Genes: SLC32A1 Closed in the default model.

1289. MAR06371
   glycine [extracellular] + H+ [extracellular] -> glycine [cytosol] + H+ [cytosol]
   Genes: SLC36A1 or SLC36A4 or SLC36A3 or SLC36A2
   Evidence: PMID 12748860 Closed in the default model.

1290. MAR05124
   glycine [cytosol] <-> glycine [mitochondria]
   Genes: SLC25A38
   Evidence: PMID 27476175

1291. MAR03848
   glycine [cytosol] <-> glycine [peroxisome]

1292. Transport of Glycine   via Proton Symport, Reversible, Lysosomal (MAR01386), EC 2.7.1.31
   glycine [lysosome] + H+ [lysosome] <-> glycine [cytosol] + H+ [cytosol]
   Genes: SLC36A1
   Evidence: PMID 11390972, 11959859

1293. Secretion of Glycine  via Secretory Vesicle (ATP Driven) (MAR01396)
   ATP [cytosol] + glycine [cytosol] + H2O [cytosol] -> ADP [cytosol] + glycine [extracellular] + H+ [cytosol] + Pi [cytosol]
   Genes: SLC32A1
   Evidence: PMID 12750892, 15383652 Closed in the default model.

1294. MAR08734
   D-serine [cytosol] + glycine [extracellular] -> D-serine [extracellular] + glycine [cytosol]
   Genes: SLC7A10 and SLC3A2 Closed in the default model.

1295. MAR09191
   D-serine [extracellular] -> D-serine [cytosol]
   Genes: SLC7A10 and SLC3A2 Closed in the default model.

1296. MAR08733
   D-serine [cytosol] + glutamine [extracellular] -> D-serine [extracellular] + glutamine [cytosol]
   Genes: SLC7A10 and SLC3A2 Closed in the default model.

1297. Hydrolysis of Glycylycine for Uptake (MAR06898)
   H2O + Glycyl-Glycine <-> 2 glycine  (cytosol)
   Genes: CNDP2 or CNDP1
   Evidence: PMID 6993048, 4652039, 4919261, 20178671, 12473676

1298. Hydrolysis of Glycylsarcosine for Uptake (MAR06915)
   H2O + Glycylsarcosine <-> glycine + sarcosine  (cytosol)
   Genes: TPP1
   Evidence: PMID 6746633, 4778946, 7171621, 3293467

1299. Hydrolysis of Prolylglycine (MAR11414)
   H2O + Glycylproline <-> glycine + proline  (cytosol)
   Genes: PEPD
   Evidence: PMID 14580160, 2317925, 18340504

1300. Glutamate Intake by System Asct-1 Transporter (MAR08972)
   glutamate [extracellular] + Na+ [extracellular] + proline [cytosol] -> glutamate [cytosol] + Na+ [cytosol] + proline [extracellular]
   Genes: SLC1A4
   Evidence: PMID 14502423, 11824937 Closed in the default model.

1301. MAR05122
   glutamate [cytosol] + H+ [cytosol] -> glutamate [mitochondria] + H+ [mitochondria]
   Genes: SLC25A22 or SLC25A18
   Evidence: PMID 14598172, 8132483 Closed in the default model.

1302. MAR08888
   glutamate [cytosol] -> glutamate [endoplasmic reticulum] Closed in the default model.

1303. Orotate-Glutamate Antiport (MAR09031), EC 3.1.1.31
   glutamate [cytosol] + orotate [extracellular] -> glutamate [extracellular] + orotate [cytosol]
   Genes: SLC22A7 Closed in the default model.

1304. Glutamate Transport by B0At3 (MAR09888)
   chloride [extracellular] + glutamate [extracellular] + Na+ [extracellular] -> chloride [cytosol] + glutamate [cytosol] + Na+ [cytosol]
   Genes: CLTRN and SLC6A18 Closed in the default model.

1305. MAR04875
   orotate [cytosol] <-> orotate [extracellular]
   Evidence: PMID 7419607

1306. Orotate Transporter (MAR11315)
   H+ [extracellular] + orotate [extracellular] -> H+ [cytosol] + orotate [cytosol]
   Evidence: PMID 21749716 Closed in the default model.

1307. MAR08938
   2 Na+ [extracellular] + proline [extracellular] -> 2 Na+ [cytosol] + proline [cytosol]
   Genes: SLC6A7

1308. MAR09617
   chloride [extracellular] + Na+ [extracellular] + proline [extracellular] -> chloride [cytosol] + Na+ [cytosol] + proline [cytosol]
   Genes: SLC6A7

1309. Transport of L-Proline by the Apical Imino Amino Acid Transporters (MAR07194)
   chloride [extracellular] + 2 Na+ [extracellular] + proline [extracellular] -> chloride [cytosol] + 2 Na+ [cytosol] + proline [cytosol]
   Genes: CLTRN and SLC6A20
   Evidence: PMID 19657969, 15632147, 18195088, 18400692 Closed in the default model.

1310. MAR04982
   sarcosine [cytosol] <-> sarcosine [extracellular]
   Evidence: PMID 11004451, 4684694, 5096515, 7388024

1311. MAR08731
   sarcosine [cytosol] <-> sarcosine [mitochondria]

1312. MAR03850
   sarcosine [cytosol] -> sarcosine [peroxisome] Closed in the default model.

1313. MAR09606
   glycine [extracellular] + H+ [cytosol] + Na+ [extracellular] -> glycine [cytosol] + H+ [extracellular] + Na+ [cytosol]
   Genes: SLC38A5

1314. MAR09616
   chloride [extracellular] + glycine [extracellular] + Na+ [extracellular] -> chloride [cytosol] + glycine [cytosol] + Na+ [cytosol]
   Genes: SLC6A5 or SLC6A9 Closed in the default model.

1315. MAR05794
   Na+ [extracellular] + threonine [extracellular] + valine [cytosol] -> Na+ [cytosol] + threonine [cytosol] + valine [extracellular]
   Genes: SLC7A6
   Evidence: PMID 14770309, 14770310

1316. MAR05704
   Na+ [extracellular] + threonine [cytosol] + tyrosine [extracellular] -> Na+ [cytosol] + threonine [extracellular] + tyrosine [cytosol]
   Genes: SLC7A6
   Evidence: PMID 14770309, 14770310

1317. Transport of L-Threonine by Atb0 Transporter (MAR07593)
   chloride [extracellular] + 2 Na+ [extracellular] + threonine [extracellular] -> chloride [cytosol] + 2 Na+ [cytosol] + threonine [cytosol]
   Genes: SLC6A14
   Evidence: PMID 18195088 Closed in the default model.

1318. MAR05779
   Na+ [extracellular] + threonine [cytosol] + valine [extracellular] -> Na+ [cytosol] + threonine [extracellular] + valine [cytosol]
   Genes: SLC7A6
   Evidence: PMID 14770309, 14770310

1319. MAR05089
   valine [cytosol] -> valine [extracellular]
   Genes: (SLC7A8 and SLC3A2) or SLC7A2 or SLC7A5 or SLC36A1 or SLC7A1 or SLC43A1 or SLC7A7 or SLC7A3 or SLC43A2
   Evidence: PMID 12930836, 16288981, 911815, 10049700, 10574970, 11389679, 11557028, 11564694, 12824232, 14574404 Closed in the default model.

1320. MAR05314
   Na+ [extracellular] + valine [extracellular] -> Na+ [cytosol] + valine [cytosol]
   Genes: SLC6A15 or SLC6A19 or SLC6A14
   Evidence: PMID 12930836, 17322374 Closed in the default model.

1321. MAR05529
   tryptophan [cytosol] + valine [extracellular] <-> tryptophan [extracellular] + valine [cytosol]
   Genes: SLC7A5 or ABCA1
   Evidence: PMID 14770309, 14770310

1322. MAR05317
   Na+ [extracellular] + tryptophan [extracellular] -> Na+ [cytosol] + tryptophan [cytosol]
   Genes: SLC6A19 or SLC6A14 Closed in the default model.

1323. MAR05080
   tryptophan [cytosol] -> tryptophan [extracellular]
   Genes: (SLC7A8 and SLC3A2) or SLC7A2 or SLC7A5 or SLC16A10 or SLC36A1 or SLC7A1 or SLC43A1 or SLC7A7 or SLC7A3 or SLC43A2
   Evidence: PMID 12930836, 16288981, 911815, 10049700, 10574970, 11389679, 11557028, 11564694, 12824232, 14574404 Closed in the default model.

1324. MAR05524
   tryptophan [cytosol] + tyrosine [extracellular] <-> tryptophan [extracellular] + tyrosine [cytosol]
   Genes: SLC7A5
   Evidence: PMID 14770309, 14770310

1325. MAR05668
   Na+ [extracellular] + tryptophan [extracellular] + tyrosine [cytosol] -> Na+ [cytosol] + tryptophan [cytosol] + tyrosine [extracellular]
   Genes: SLC7A6 or SLC7A5
   Evidence: PMID 14770309, 14770310

1326. MAR05697
   Na+ [extracellular] + tryptophan [cytosol] + tyrosine [extracellular] -> Na+ [cytosol] + tryptophan [extracellular] + tyrosine [cytosol]
   Genes: SLC7A6
   Evidence: PMID 14770309, 14770310

1327. MAR05673
   Na+ [extracellular] + tryptophan [extracellular] + valine [cytosol] -> Na+ [cytosol] + tryptophan [cytosol] + valine [extracellular]
   Genes: SLC7A6 or SLC7A5
   Evidence: PMID 14770309, 14770310

1328. MAR05772
   Na+ [extracellular] + tryptophan [cytosol] + valine [extracellular] -> Na+ [cytosol] + tryptophan [extracellular] + valine [cytosol]
   Genes: SLC7A6
   Evidence: PMID 14770309, 14770310

1329. Transport of L-Tryptophan by Atb0 Transporter (MAR07595)
   chloride [extracellular] + 2 Na+ [extracellular] + tryptophan [extracellular] -> chloride [cytosol] + 2 Na+ [cytosol] + tryptophan [cytosol]
   Genes: SLC6A14
   Evidence: PMID 18195088 Closed in the default model.

1330. Transport of 3-Hydroxy-L-Kynurenine (MAR09736)
   tryptophan [cytosol] + 3-hydroxy-L-kynurenine [extracellular] <-> 3-hydroxy-L-kynurenine [cytosol] + tryptophan [extracellular]
   Genes: SLC7A5

1331. Tyrptophan Transport by B0At3 (MAR09907)
   chloride [extracellular] + Na+ [extracellular] + tryptophan [extracellular] -> chloride [cytosol] + Na+ [cytosol] + tryptophan [cytosol]
   Genes: CLTRN and SLC6A18 Closed in the default model.

1332. MAR05546
   tyrosine [cytosol] + valine [extracellular] <-> tyrosine [extracellular] + valine [cytosol]
   Genes: SLC7A5
   Evidence: PMID 14770309, 14770310

1333. MAR05318
   Na+ [extracellular] + tyrosine [extracellular] -> Na+ [cytosol] + tyrosine [cytosol]
   Genes: SLC6A19 or SLC6A14 Closed in the default model.

1334. MAR05074
   tyrosine [cytosol] -> tyrosine [extracellular]
   Genes: (SLC7A8 and SLC3A2) or SLC7A2 or SLC7A5 or SLC16A10 or SLC36A1 or SLC7A1 or SLC43A1 or SLC7A7 or SLC7A3 or SLC43A2
   Evidence: PMID 12930836, 16288981, 911815, 10049700, 10574970, 11389679, 11557028, 11564694, 12824232, 14574404 Closed in the default model.

1335. MAR05703
   Na+ [extracellular] + tyrosine [extracellular] + valine [cytosol] -> Na+ [cytosol] + tyrosine [cytosol] + valine [extracellular]
   Genes: SLC7A6
   Evidence: PMID 14770309, 14770310

1336. MAR05774
   Na+ [extracellular] + tyrosine [cytosol] + valine [extracellular] -> Na+ [cytosol] + tyrosine [extracellular] + valine [cytosol]
   Genes: SLC7A6
   Evidence: PMID 14770309, 14770310

1337. Transport of L-Tyrosine by Atb0 Transporter (MAR07657)
   chloride [extracellular] + 2 Na+ [extracellular] + tyrosine [extracellular] -> chloride [cytosol] + 2 Na+ [cytosol] + tyrosine [cytosol]
   Genes: SLC6A14
   Evidence: PMID 18195088 Closed in the default model.

1338. MAR05099
   tyrosine [cytosol] + H+ [inner mitochondria] -> H+ [mitochondria] + tyrosine [mitochondria]
   Evidence: PMID 12930836, 16288981, 911815, 10049700, 10574970, 11389679, 11557028, 11564694, 12824232, 14574404 Closed in the default model.

1339. Vesicular Transport (MAR02299)
   tyrosine [cytosol] -> tyrosine [mitochondria]
   Evidence: PMID 10049700, 10574970, 11389679, 11557028, 11564694, 12824232, 12930836, 14574404, 16288981, 911815

1340. Tyrosine Transport by B0At3 (MAR09908)
   chloride [extracellular] + Na+ [extracellular] + tyrosine [extracellular] -> chloride [cytosol] + Na+ [cytosol] + tyrosine [cytosol]
   Genes: CLTRN and SLC6A18 Closed in the default model.

1341. MAR05118
   valine [cytosol] + H+ [inner mitochondria] -> H+ [mitochondria] + valine [mitochondria] Closed in the default model.

1342. Valine Reversible Mitochondrial Transport (MAR01821)
   valine [cytosol] <-> valine [mitochondria]
   Evidence: PMID 11004451

1343. MAR09598
   chloride [extracellular] + 2 Na+ [extracellular] + valine [extracellular] -> chloride [cytosol] + 2 Na+ [cytosol] + valine [cytosol]
   Genes: SLC6A9 or SLC6A14 Closed in the default model.

1344. Valine Transport by B0At3 (MAR09909)
   chloride [extracellular] + Na+ [extracellular] + valine [extracellular] -> chloride [cytosol] + Na+ [cytosol] + valine [cytosol]
   Genes: CLTRN and SLC6A18 Closed in the default model.

1345. MAR05952
   ornithine [extracellular] + threonine [cytosol] -> ornithine [cytosol] + threonine [extracellular]
   Genes: SLC7A9 and SLC7A6 and SLC3A1
   Evidence: PMID 14770309, 14770310

1346. MAR05117
   threonine [cytosol] -> threonine [mitochondria]
   Evidence: PMID 911815, 12930836, 16288981 Closed in the default model.

1347. MAR09597
   chloride [extracellular] + methionine [extracellular] + 2 Na+ [extracellular] -> chloride [cytosol] + methionine [cytosol] + 2 Na+ [cytosol]
   Genes: SLC6A9 or SLC6A14 Closed in the default model.

1348. Methionine Transport by B0At3 (MAR09895)
   chloride [extracellular] + methionine [extracellular] + Na+ [extracellular] -> chloride [cytosol] + methionine [cytosol] + Na+ [cytosol]
   Genes: CLTRN and SLC6A18 Closed in the default model.

1349. MAR08917
   lysine [extracellular] + Na+ [extracellular] -> lysine [cytosol] + Na+ [cytosol]
   Genes: SLC22A5 or SLC6A14 Closed in the default model.

1350. MAR09596
   chloride [extracellular] + lysine [extracellular] + 2 Na+ [extracellular] -> chloride [cytosol] + lysine [cytosol] + 2 Na+ [cytosol]
   Genes: SLC6A9 or SLC6A14 Closed in the default model.

1351. MAR05105
   H+ [cytosol] + ornithine [mitochondria] -> H+ [mitochondria] + ornithine [cytosol]
   Genes: SLC25A15 or SLC25A2
   Evidence: PMID 14598172, 8132483 Closed in the default model.

1352. Mitochondrial Carrier (Mc) Tcdb:2.A.29.19.1 (MAR02271)
   citrulline [cytosol] + ornithine [mitochondria] -> citrulline [mitochondria] + ornithine [cytosol]
   Genes: SLC25A2
   Evidence: PMID 14770309, 14770310 Closed in the default model.

1353. Citrulline Mitochondrial Transport via Proton Antiport (MAR00124), EC 3.2.1.14
   citrulline [mitochondria] -> citrulline [cytosol]
   Genes: SLC25A15 or SLC25A2
   Evidence: PMID 14598172 Closed in the default model.

1354. Transport of Phenylalanine by Y+Lat1 Or Y+Lat2 with Symport of H (MAR07189)
   arginine [cytosol] + H+ [extracellular] + phenylalanine [extracellular] -> arginine [extracellular] + H+ [cytosol] + phenylalanine [cytosol]
   Genes: (SLC7A6 and SLC3A2) or (SLC7A7 and SLC3A2)
   Evidence: PMID 11546643, 18195088

1355. MAR05115
   phenylalanine [cytosol] + H+ [inner mitochondria] -> H+ [mitochondria] + phenylalanine [mitochondria]

1356. MAR05116
   phenylalanine [mitochondria] + H+ [inner mitochondria] -> H+ [mitochondria] + phenylalanine [cytosol] Closed in the default model.

1357. Transport of L-Kynurenine (MAR09402)
   phenylalanine [cytosol] + kynurenine [extracellular] -> kynurenine [cytosol] + phenylalanine [extracellular]
   Genes: SLC7A8 Closed in the default model.

1358. Phenylalanine Transport by B0At3 (MAR09898)
   chloride [extracellular] + Na+ [extracellular] + phenylalanine [extracellular] -> chloride [cytosol] + Na+ [cytosol] + phenylalanine [cytosol]
   Genes: CLTRN and SLC6A18 Closed in the default model.

1359. MAR06325
   histidine [cytosol] + H+ [inner mitochondria] -> H+ [mitochondria] + histidine [mitochondria]
   Genes: SLC25A2 Closed in the default model.

1360. MAR06326
   histidine [mitochondria] + H+ [inner mitochondria] -> H+ [mitochondria] + histidine [cytosol]
   Genes: SLC25A2
   Evidence: PMID 14598172, 8132483 Closed in the default model.

1361. MAR09593
   chloride [extracellular] + histidine [extracellular] + 2 Na+ [extracellular] -> chloride [cytosol] + histidine [cytosol] + 2 Na+ [cytosol]
   Genes: SLC6A9 or SLC6A14 Closed in the default model.

1362. MAR06380
   glutamine [extracellular] + H+ [cytosol] + Na+ [extracellular] -> glutamine [cytosol] + H+ [extracellular] + Na+ [cytosol]
   Genes: SLC38A5 or SLC38A1 or SLC38A2 or SLC38A4 or SLC6A14
   Evidence: PMID 12845534 Closed in the default model.

1363. Transport of L-Glutamine by Atb0 Transporter (MAR06896)
   chloride [extracellular] + glutamine [extracellular] + 2 Na+ [extracellular] -> chloride [cytosol] + glutamine [cytosol] + 2 Na+ [cytosol]
   Genes: SLC6A14
   Evidence: PMID 18195088 Closed in the default model.